One subsystem of Lactobacillus gasseri ATCC 33323 (Tjmoutinho/Lactobacillus), a genome-scale metabolic model of Lactobacillus gasseri ATCC 33323 = JCM 1131: 95 reactions and 62 genes.
The model file names no subsystems; reactions are grouped by the subsystem or pathway that their identifiers have in BiGG, VMH, KEGG or MetaCyc, so a group may be only a fragment of its pathway.

reaction | equation | compartment | EC | gene rule | PMID
hydrogenase (ubiquinone-8: 2 protons) | 2 H+ [cytosol] + H2 [cytosol] + Ubiquinone-8 [cytosol] -> 2 H+ [extracellular] + Ubiquinol-8 [cytosol] | several | 1.18.99.1 | 324831_._13_._peg_._1756 | -
L-methionine R-oxide transport via ABC system | H2O [cytosol] + ATP [cytosol] + L-methionine R-oxide [extracellular] -> ADP [cytosol] + Phosphate [cytosol] + H+ [cytosol] + L-methionine R-oxide [cytosol] | several | - | 324831_._13_._peg_._825 and 324831_._13_._peg_._827 | -
Lead (Pb+2) ABC transporter | H2O [cytosol] + ATP [cytosol] + Pb [cytosol] -> ADP [cytosol] + Phosphate [cytosol] + H+ [cytosol] + Pb [extracellular] | several | - | 324831_._13_._peg_._1791 or 324831_._13_._peg_._966 | -
glycine transport in/out via proton symport | Glycine [extracellular] + H+ [extracellular] <-> Glycine [cytosol] + H+ [cytosol] | several | 2.A.3.1.- | 324831_._13_._peg_._102 or 324831_._13_._peg_._1540 | -
oligopeptide-transporting ATPase | H2O [cytosol] + ATP [cytosol] + L-alanylglycine [extracellular] -> ADP [cytosol] + Phosphate [cytosol] + H+ [cytosol] + L-alanylglycine [cytosol] | several | 3.6.3.23, 3.A.1.5.- | 324831_._13_._peg_._757 or 324831_._13_._peg_._759 or 324831_._13_._peg_._756 or (324831_._13_._peg_._1593 or 324831_._13_._peg_._710 or 324831_._13_._peg_._760 or 324831_._13_._peg_._761) | -
Dipeptide transport via ABC system (ala-thr) | H2O [cytosol] + ATP [cytosol] + ala-L-Thr-L [extracellular] -> ADP [cytosol] + Phosphate [cytosol] + H+ [cytosol] + ala-L-Thr-L [cytosol] | several | 3.A.1.5.- | 324831_._13_._peg_._757 or 324831_._13_._peg_._759 or 324831_._13_._peg_._756 or (324831_._13_._peg_._1593 or 324831_._13_._peg_._710 or 324831_._13_._peg_._760 or 324831_._13_._peg_._761) | -
Dipeptide transport via ABC system (ala-glu) | H2O [cytosol] + ATP [cytosol] + ala-L-glu-L [extracellular] -> ADP [cytosol] + Phosphate [cytosol] + H+ [cytosol] + ala-L-glu-L [cytosol] | several | 3.A.1.5.- | 324831_._13_._peg_._757 or 324831_._13_._peg_._759 or 324831_._13_._peg_._756 or (324831_._13_._peg_._1593 or 324831_._13_._peg_._710 or 324831_._13_._peg_._760 or 324831_._13_._peg_._761) | -
salicin transport via PEP:Pyr PTS | Phosphoenolpyruvate [cytosol] + Salicin [extracellular] <-> Pyruvate [cytosol] + Salicin-6P [cytosol] | several | - | (324831_._13_._peg_._1596 or 324831_._13_._peg_._1682) and (324831_._13_._peg_._1596 or 324831_._13_._peg_._1682) and (324831_._13_._peg_._1596 or 324831_._13_._peg_._1682) and 324831_._13_._peg_._1349 | -
D-glucosamine transport via PEP:Pyr PTS | Phosphoenolpyruvate [cytosol] + GLUM [extracellular] <-> Pyruvate [cytosol] + D-Glucosamine phosphate [cytosol] | several | - | 324831_._13_._peg_._1349 | -
D-fructose transport via PEP:Pyr PTS | Phosphoenolpyruvate [cytosol] + D-Fructose [extracellular] <-> Pyruvate [cytosol] + D-fructose-1-phosphate [cytosol] | several | - | 324831_._13_._peg_._1349 and 324831_._13_._peg_._1653 and 324831_._13_._peg_._1653 and 324831_._13_._peg_._1653 | -
mannitol transport via PEP:Pyr PTS | Phosphoenolpyruvate [cytosol] + D-Mannitol [extracellular] <-> Pyruvate [cytosol] + D-mannitol-1-phosphate [cytosol] | several | - | 324831_._13_._peg_._1349 | -
maltose transport via PEP:Pyr PTS | Phosphoenolpyruvate [cytosol] + Maltose [extracellular] <-> Pyruvate [cytosol] + maltose-6-phosphate [cytosol] | several | - | 324831_._13_._peg_._1349 | -
sucrose transport via PEP:Pyr PTS | Phosphoenolpyruvate [cytosol] + Sucrose [extracellular] <-> Pyruvate [cytosol] + 6-Phosphosucrose [cytosol] | several | - | (324831_._13_._peg_._1705 or 324831_._13_._peg_._392) and (324831_._13_._peg_._1705 or 324831_._13_._peg_._392) and 324831_._13_._peg_._1349 | -
Galactitol transport via PEP:Pyr PTS | Phosphoenolpyruvate [cytosol] + Dulcose [extracellular] <-> Pyruvate [cytosol] + Galactitol 1-phosphate [cytosol] | several | - | 324831_._13_._peg_._1349 and 324831_._13_._peg_._1750 | -
N-Acetyl-D-glucosamine transport via PEP:Pyr PTS | Phosphoenolpyruvate [cytosol] + N-Acetyl-D-glucosamine [extracellular] <-> Pyruvate [cytosol] + N-Acetyl-D-glucosamine 6-phosphate [cytosol] | several | - | 324831_._13_._peg_._1349 | -
arbutin transport via PEP:Pyr PTS | Phosphoenolpyruvate [cytosol] + Ursin [extracellular] <-> Pyruvate [cytosol] + Arbutin-6P [cytosol] | several | - | (324831_._13_._peg_._1596 or 324831_._13_._peg_._1682) and (324831_._13_._peg_._1596 or 324831_._13_._peg_._1682) and (324831_._13_._peg_._1596 or 324831_._13_._peg_._1682) and 324831_._13_._peg_._1349 | -
Lactose transport via PEP:Pyr PTS | Phosphoenolpyruvate [cytosol] + LACT [extracellular] <-> Pyruvate [cytosol] + Lactose-6-phosphate [cytosol] | several | - | (324831_._13_._peg_._337 or 324831_._13_._peg_._488) or (324831_._13_._peg_._336 or 324831_._13_._peg_._487) or (324831_._13_._peg_._337 or 324831_._13_._peg_._488) | -
D-sorbitol transport via PEP:Pyr PTS | Phosphoenolpyruvate [cytosol] + Sorbitol [extracellular] <-> Pyruvate [cytosol] + Sorbitol 6-phosphate [cytosol] | several | - | 324831_._13_._peg_._1349 | -
D-mannose transport via PEP:Pyr PTS | Phosphoenolpyruvate [cytosol] + D-Mannose [extracellular] <-> Pyruvate [cytosol] + D-mannose-6-phosphate [cytosol] | several | - | 324831_._13_._peg_._1720 or ((324831_._13_._peg_._1722 or 324831_._13_._peg_._504) and 324831_._13_._peg_._1349 and 324831_._13_._peg_._1721 and 324831_._13_._peg_._1722) | -
D-glucose transport via PEP:Pyr PTS | D-Glucose [extracellular] + Phosphoenolpyruvate [cytosol] <-> Pyruvate [cytosol] + D-glucose-6-phosphate [cytosol] | several | - | 324831_._13_._peg_._1349 | -
trehalose transport via PEP:Pyr PTS | Phosphoenolpyruvate [cytosol] + TRHL [extracellular] <-> Pyruvate [cytosol] + Trehalose 6-phosphate [cytosol] | several | - | 324831_._13_._peg_._1349 and 324831_._13_._peg_._523 and 324831_._13_._peg_._523 | -
cellobiose transport via PEP:Pyr PTS | Phosphoenolpyruvate [cytosol] + CELB [extracellular] <-> Pyruvate [cytosol] + cellobiose 6-phoshate [cytosol] | several | - | ((324831_._13_._peg_._1418 or 324831_._13_._peg_._1603 or 324831_._13_._peg_._1766 or 324831_._13_._peg_._185 or 324831_._13_._peg_._193 or 324831_._13_._peg_._558) and 324831_._13_._peg_._190) or 324831_._13_._peg_._192 | -
Cadmium-translocating P-type ATPase | H2O [cytosol] + ATP [cytosol] + Cd2+ [cytosol] -> ADP [cytosol] + Phosphate [cytosol] + H+ [cytosol] + Cd2+ [extracellular] | several | 3.6.3.3, 3.6.3.46, 3.A.3.-.- | 324831_._13_._peg_._1791 or 324831_._13_._peg_._966 | -
ATP phosphohydrolase (glycerol-3-phosphate-importing) | H2O [cytosol] + ATP [cytosol] + Glycerol-3-phosphate [extracellular] -> ADP [cytosol] + Phosphate [cytosol] + H+ [cytosol] + Glycerol-3-phosphate [cytosol] | several | 3.6.3.20, 7.6.2.j | 324831_._13_._peg_._1566 | -
H2Ot5 | H2O [cytosol] -> H2O [extracellular] | several | - | - | -
oligopeptide-transporting ATPase | H2O [cytosol] + ATP [cytosol] + Cys-Gly [extracellular] -> ADP [cytosol] + Phosphate [cytosol] + H+ [cytosol] + Cys-Gly [cytosol] | several | 3.6.3.23, 3.A.1.5.- | 324831_._13_._peg_._757 or 324831_._13_._peg_._759 or 324831_._13_._peg_._756 or (324831_._13_._peg_._1593 or 324831_._13_._peg_._710 or 324831_._13_._peg_._760 or 324831_._13_._peg_._761) | -
arginine/ornithine antiporter | L-Arginine [extracellular] + Ornithine [cytosol] <-> L-Arginine [cytosol] + Ornithine [extracellular] | several | - | 324831_._13_._peg_._541 | -
oligopeptide-transporting ATPase | H2O [cytosol] + ATP [cytosol] + Gly-Met [extracellular] -> ADP [cytosol] + Phosphate [cytosol] + H+ [cytosol] + Gly-Met [cytosol] | several | 3.6.3.23, 3.A.1.5.- | 324831_._13_._peg_._757 or 324831_._13_._peg_._759 or 324831_._13_._peg_._756 or (324831_._13_._peg_._1593 or 324831_._13_._peg_._710 or 324831_._13_._peg_._760 or 324831_._13_._peg_._761) | -
phosphate-transporting ATPase | H2O [cytosol] + ATP [cytosol] + Phosphate [extracellular] <-> ADP [cytosol] + 2 Phosphate [cytosol] + H+ [cytosol] | several | 3.6.3.27, 3.A.1.7.-, 7.3.2.1 | (324831_._13_._peg_._538 or 324831_._13_._peg_._539) and 324831_._13_._peg_._535 and 324831_._13_._peg_._536 and 324831_._13_._peg_._537 | -
nonpolar-amino-acid-transporting ATPase | H2O [cytosol] + ATP [cytosol] + L-Methionine [extracellular] -> ADP [cytosol] + Phosphate [cytosol] + L-Methionine [cytosol] + H+ [cytosol] | several | 3.6.3.22 | 324831_._13_._peg_._825 and 324831_._13_._peg_._827 | -
cytochrome oxidase bo3 (ubiquinol-8: 2.5 protons) | 0.5 O2 [cytosol] + 2.5 H+ [cytosol] + Ubiquinol-8 [cytosol] -> H2O [cytosol] + 2.5 H+ [extracellular] + Ubiquinone-8 [cytosol] | several | - | 324831_._13_._peg_._1756 and 324831_._13_._peg_._1757 | -
zinc transport via ABC system | H2O [cytosol] + ATP [cytosol] + Zn2+ [extracellular] -> ADP [cytosol] + Phosphate [cytosol] + Zn2+ [cytosol] + H+ [cytosol] | several | 3.A.1.15.-, 7.2.2.s | 324831_._13_._peg_._1648 | -
oligopeptide-transporting ATPase | H2O [cytosol] + ATP [cytosol] + ala-L-asp-L [extracellular] -> ADP [cytosol] + Phosphate [cytosol] + H+ [cytosol] + ala-L-asp-L [cytosol] | several | 3.6.3.23, 3.A.1.5.- | 324831_._13_._peg_._757 or 324831_._13_._peg_._759 or 324831_._13_._peg_._756 or (324831_._13_._peg_._1593 or 324831_._13_._peg_._710 or 324831_._13_._peg_._760 or 324831_._13_._peg_._761) | -
Gly-Phe ABC transporters | H2O [cytosol] + ATP [cytosol] + Gly-Phe [extracellular] -> ADP [cytosol] + Phosphate [cytosol] + H+ [cytosol] + Gly-Phe [cytosol] | several | 3.A.1.5.- | 324831_._13_._peg_._757 or 324831_._13_._peg_._759 or 324831_._13_._peg_._756 or (324831_._13_._peg_._1593 or 324831_._13_._peg_._710 or 324831_._13_._peg_._760 or 324831_._13_._peg_._761) | -
D-serine transport via proton symport | H+ [extracellular] + D-Serine [extracellular] <-> H+ [cytosol] + D-Serine [cytosol] | several | 2.A.3.1.- | 324831_._13_._peg_._102 or 324831_._13_._peg_._1540 | -
4-aminobutyrate/glutamate antiport | L-Glutamate [extracellular] + GABA [cytosol] <-> L-Glutamate [cytosol] + GABA [extracellular] | several | - | 324831_._13_._peg_._46 | -
SERt2 | L-Serine [extracellular] + H+ [extracellular] <-> L-Serine [cytosol] + H+ [cytosol] | several | 2.A.42.-.- | 324831_._13_._peg_._102 or 324831_._13_._peg_._1540 | -
D-methionine transport via ABC system | H2O [cytosol] + ATP [cytosol] + D-Methionine [extracellular] -> ADP [cytosol] + Phosphate [cytosol] + H+ [cytosol] + D-Methionine [cytosol] | several | 7.4.2.j | 324831_._13_._peg_._825 and 324831_._13_._peg_._827 | -
Butyro-betaine ABC transport | H2O [cytosol] + ATP [cytosol] + Butyro-betaine [extracellular] -> ADP [cytosol] + Phosphate [cytosol] + H+ [cytosol] + Butyro-betaine [cytosol] | several | - | 324831_._13_._peg_._688 and 324831_._13_._peg_._689 and 324831_._13_._peg_._689 | -
Gly-Cys ABC transporters | H2O [cytosol] + ATP [cytosol] + Gly-Cys [extracellular] -> ADP [cytosol] + Phosphate [cytosol] + H+ [cytosol] + Gly-Cys [cytosol] | several | 3.A.1.5.- | 324831_._13_._peg_._757 or 324831_._13_._peg_._759 or 324831_._13_._peg_._756 or (324831_._13_._peg_._1593 or 324831_._13_._peg_._710 or 324831_._13_._peg_._760 or 324831_._13_._peg_._761) | -
Xanthine ion-coupled transport | H+ [extracellular] + XAN [extracellular] <-> H+ [cytosol] + XAN [cytosol] | several | 2.A.40.-.- | 324831_._13_._peg_._225 | -
oligopeptide-transporting ATPase | H2O [cytosol] + ATP [cytosol] + Gly-Gln [extracellular] -> ADP [cytosol] + Phosphate [cytosol] + H+ [cytosol] + Gly-Gln [cytosol] | several | 3.6.3.23, 3.A.1.5.- | 324831_._13_._peg_._757 or 324831_._13_._peg_._759 or 324831_._13_._peg_._756 or (324831_._13_._peg_._1593 or 324831_._13_._peg_._710 or 324831_._13_._peg_._760 or 324831_._13_._peg_._761) | -
riboflavin transport in via proton symport | H+ [extracellular] + Riboflavin [extracellular] <-> H+ [cytosol] + Riboflavin [cytosol] | several | - | 324831_._13_._peg_._871 | -
D-alanine transport via proton symport | H+ [extracellular] + D-Alanine [extracellular] <-> H+ [cytosol] + D-Alanine [cytosol] | several | 2.A.3.1.- | (324831_._13_._peg_._102 or 324831_._13_._peg_._1540) or (324831_._13_._peg_._102 or 324831_._13_._peg_._1540) | -
Mg2+-importing ATPase | H2O [cytosol] + ATP [cytosol] + Mg [extracellular] -> ADP [cytosol] + Phosphate [cytosol] + H+ [cytosol] + Mg [cytosol] | several | 3.6.3.2, 7.2.2.m | - | -
Na+/malate symporter | L-Malate [extracellular] + Na+ [extracellular] <-> L-Malate [cytosol] + Na+ [cytosol] | several | - | 324831_._13_._peg_._493 | -
Maltose permease MAL31 | H+ [extracellular] + L-Malate [extracellular] <-> H+ [cytosol] + L-Malate [cytosol] | several | 2.A.56.-.- | 324831_._13_._peg_._493 | -
Glycine betaine transport via ABC system | H2O [cytosol] + ATP [cytosol] + BET [extracellular] -> ADP [cytosol] + Phosphate [cytosol] + H+ [cytosol] + BET [cytosol] | several | 3.A.1.12.- | (324831_._13_._peg_._688 and 324831_._13_._peg_._689 and 324831_._13_._peg_._689) or 324831_._13_._peg_._688 | -
Gly-Try ABC transporters | H2O [cytosol] + ATP [cytosol] + Gly-Tyr [extracellular] -> ADP [cytosol] + Phosphate [cytosol] + H+ [cytosol] + Gly-Tyr [cytosol] | several | 3.A.1.5.- | 324831_._13_._peg_._757 or 324831_._13_._peg_._759 or 324831_._13_._peg_._756 or (324831_._13_._peg_._1593 or 324831_._13_._peg_._710 or 324831_._13_._peg_._760 or 324831_._13_._peg_._761) | -
ATP phosphohydrolase (ferric-ion-transporting) | H2O [cytosol] + ATP [cytosol] + fe3 [extracellular] -> ADP [cytosol] + Phosphate [cytosol] + H+ [cytosol] + fe3 [cytosol] | several | 3.6.3.30, 7.2.2.e | - | -
Proton sodium antiport | H+ [cytosol] + Na+ [extracellular] <-> H+ [extracellular] + Na+ [cytosol] | several | - | 324831_._13_._peg_._1742 or 324831_._13_._peg_._1742 | -
arsenobetaine transport in via ABC system | H2O [cytosol] + ATP [cytosol] + ARSENOBETAINE [extracellular] -> ADP [cytosol] + Phosphate [cytosol] + H+ [cytosol] + ARSENOBETAINE [cytosol] | several | - | 324831_._13_._peg_._688 and 324831_._13_._peg_._689 and 324831_._13_._peg_._689 | -
L-methionine S-oxide transport via ABC system | H2O [cytosol] + ATP [cytosol] + L-Methionine S-oxide [extracellular] -> ADP [cytosol] + Phosphate [cytosol] + H+ [cytosol] + L-Methionine S-oxide [cytosol] | several | - | 324831_._13_._peg_._825 and 324831_._13_._peg_._827 | -
Transport of a-ketoglutarate, extracellular | 2-Oxoglutarate [extracellular] + H+ [extracellular] <-> 2-Oxoglutarate [cytosol] + H+ [cytosol] | several | 2.A.1.6.- | 324831_._13_._peg_._493 | -
Mercury (Hg+2) ABC transporter | H2O [cytosol] + ATP [cytosol] + Hg2+ [cytosol] -> ADP [cytosol] + Phosphate [cytosol] + H+ [cytosol] + Hg2+ [extracellular] | several | - | 324831_._13_._peg_._1791 or 324831_._13_._peg_._966 | -
oligopeptide-transporting ATPase | H2O [cytosol] + ATP [cytosol] + Ala-Leu [extracellular] -> ADP [cytosol] + Phosphate [cytosol] + H+ [cytosol] + Ala-Leu [cytosol] | several | 3.6.3.23, 3.A.1.5.- | 324831_._13_._peg_._757 or 324831_._13_._peg_._759 or 324831_._13_._peg_._756 or (324831_._13_._peg_._1593 or 324831_._13_._peg_._710 or 324831_._13_._peg_._760 or 324831_._13_._peg_._761) | -
oligopeptide-transporting ATPase | H2O [cytosol] + ATP [cytosol] + gly-asp-L [extracellular] -> ADP [cytosol] + Phosphate [cytosol] + H+ [cytosol] + gly-asp-L [cytosol] | several | 3.6.3.23 | 324831_._13_._peg_._757 or 324831_._13_._peg_._759 or 324831_._13_._peg_._756 or (324831_._13_._peg_._1593 or 324831_._13_._peg_._710 or 324831_._13_._peg_._760 or 324831_._13_._peg_._761) | -
cytochrome oxidase bd (menaquinol-8: 2 protons) | 0.5 O2 [cytosol] + 2 H+ [cytosol] + Menaquinol 8 [cytosol] -> H2O [cytosol] + 2 H+ [extracellular] + Menaquinone 8 [cytosol] | several | - | 324831_._13_._peg_._1756 or 324831_._13_._peg_._1757 | -
monosaccharide-transporting ATPase | H2O [cytosol] + ATP [cytosol] + D-Ribose [extracellular] -> ADP [cytosol] + Phosphate [cytosol] + H+ [cytosol] + D-Ribose [cytosol] | several | 3.6.3.17 | 324831_._13_._peg_._1029 | -
Hypoxanthine ion-coupled transport | H+ [extracellular] + HYXN [extracellular] <-> H+ [cytosol] + HYXN [cytosol] | several | - | 324831_._13_._peg_._1780 or 324831_._13_._peg_._1782 or 324831_._13_._peg_._1784 | -
Crotono-betaine ABC transport | H2O [cytosol] + ATP [cytosol] + crotonobetaine [extracellular] -> ADP [cytosol] + Phosphate [cytosol] + H+ [cytosol] + crotonobetaine [cytosol] | several | - | 324831_._13_._peg_._688 and 324831_._13_._peg_._689 and 324831_._13_._peg_._689 | -
Dipeptide transport via ABC system (gly-pro-L) | H2O [cytosol] + ATP [cytosol] + gly-pro-L [extracellular] -> ADP [cytosol] + Phosphate [cytosol] + H+ [cytosol] + gly-pro-L [cytosol] | several | 3.A.1.5.- | 324831_._13_._peg_._757 or 324831_._13_._peg_._759 or 324831_._13_._peg_._756 or (324831_._13_._peg_._1593 or 324831_._13_._peg_._710 or 324831_._13_._peg_._760 or 324831_._13_._peg_._761) | -
Gly-Leu ABC transporters | H2O [cytosol] + ATP [cytosol] + Gly-Leu [extracellular] -> ADP [cytosol] + Phosphate [cytosol] + H+ [cytosol] + Gly-Leu [cytosol] | several | 3.A.1.5.- | 324831_._13_._peg_._757 or 324831_._13_._peg_._759 or 324831_._13_._peg_._756 or (324831_._13_._peg_._1593 or 324831_._13_._peg_._710 or 324831_._13_._peg_._760 or 324831_._13_._peg_._761) | -
O2 transport via diffusion | O2 [extracellular] <-> O2 [cytosol] | several | - | - | -
Dipeptide transport via ABC system (gly-glu) | H2O [cytosol] + ATP [cytosol] + gly-glu-L [extracellular] -> ADP [cytosol] + Phosphate [cytosol] + H+ [cytosol] + gly-glu-L [cytosol] | several | - | 324831_._13_._peg_._757 or 324831_._13_._peg_._759 or 324831_._13_._peg_._756 or (324831_._13_._peg_._1593 or 324831_._13_._peg_._710 or 324831_._13_._peg_._760 or 324831_._13_._peg_._761) | -
oligopeptide-transporting ATPase | H2O [cytosol] + ATP [cytosol] + Ala-Gln [extracellular] -> ADP [cytosol] + Phosphate [cytosol] + H+ [cytosol] + Ala-Gln [cytosol] | several | 3.6.3.23, 3.A.1.5.- | 324831_._13_._peg_._757 or 324831_._13_._peg_._759 or 324831_._13_._peg_._756 or (324831_._13_._peg_._1593 or 324831_._13_._peg_._710 or 324831_._13_._peg_._760 or 324831_._13_._peg_._761) | -
Uracil permease | H+ [extracellular] + Uracil [extracellular] <-> H+ [cytosol] + Uracil [cytosol] | several | 2.A.40.-.- | 324831_._13_._peg_._477 | -
Dipeptide transport via ABC system (met-ala) | H2O [cytosol] + ATP [cytosol] + met-L-ala-L [extracellular] -> ADP [cytosol] + Phosphate [cytosol] + H+ [cytosol] + met-L-ala-L [cytosol] | several | 3.A.1.5.- | 324831_._13_._peg_._757 or 324831_._13_._peg_._759 or 324831_._13_._peg_._756 or (324831_._13_._peg_._1593 or 324831_._13_._peg_._710 or 324831_._13_._peg_._760 or 324831_._13_._peg_._761) | -
Dipeptide transport via ABC system (gly-asn) | H2O [cytosol] + ATP [cytosol] + gly-asn-L [extracellular] -> ADP [cytosol] + Phosphate [cytosol] + H+ [cytosol] + gly-asn-L [cytosol] | several | 3.A.1.5.- | 324831_._13_._peg_._757 or 324831_._13_._peg_._759 or 324831_._13_._peg_._756 or (324831_._13_._peg_._1593 or 324831_._13_._peg_._710 or 324831_._13_._peg_._760 or 324831_._13_._peg_._761) | -
Potassium uptake | K+ [extracellular] <-> K+ [cytosol] | several | 1.A.1.-.- | 324831_._13_._peg_._426 | -
oligopeptide-transporting ATPase | H2O [cytosol] + ATP [cytosol] + Ala-His [extracellular] -> ADP [cytosol] + Phosphate [cytosol] + H+ [cytosol] + Ala-His [cytosol] | several | 3.6.3.23, 3.A.1.5.- | 324831_._13_._peg_._757 or 324831_._13_._peg_._759 or 324831_._13_._peg_._756 or (324831_._13_._peg_._1593 or 324831_._13_._peg_._710 or 324831_._13_._peg_._760 or 324831_._13_._peg_._761) | -
thiamine transport via ABC system | H2O [cytosol] + ATP [cytosol] + Thiamin [extracellular] -> ADP [cytosol] + Phosphate [cytosol] + H+ [cytosol] + Thiamin [cytosol] | several | 7.6.2.p | 324831_._13_._peg_._69 and 324831_._13_._peg_._70 | -
CO2 transporter via diffusion | CO2 [extracellular] <-> CO2 [cytosol] | several | - | - | -
folate transport via proton simport | H+ [extracellular] + Folate [extracellular] -> H+ [cytosol] + Folate [cytosol] | several | - | - | -
sulfate transport in via proton symport | Sulfate [extracellular] + H+ [extracellular] -> Sulfate [cytosol] + H+ [cytosol] | several | 2.A.53.-.- | - | -
putrescine transport via ABC system | H2O [cytosol] + ATP [cytosol] + Putrescine [extracellular] -> ADP [cytosol] + Phosphate [cytosol] + H+ [cytosol] + Putrescine [cytosol] | several | 3.6.3.31 | - | -
L-valine transport in via proton symport | H+ [extracellular] + L-Valine [extracellular] -> H+ [cytosol] + L-Valine [cytosol] | several | - | - | -
Pantothenate sodium symporter | PAN [extracellular] + Na+ [extracellular] -> PAN [cytosol] + Na+ [cytosol] | several | - | - | -
L-lysine reversible transport via proton symport | L-Lysine [extracellular] + H+ [extracellular] -> L-Lysine [cytosol] + H+ [cytosol] | several | - | - | -
NMN permease | Nicotinamide ribonucleotide [extracellular] -> Nicotinamide ribonucleotide [cytosol] | several | - | - | -
L-tryptophan transport in via proton symport | L-Tryptophan [extracellular] + H+ [extracellular] -> L-Tryptophan [cytosol] + H+ [cytosol] | several | 2.A.3.1.- | - | -
NADH dehydrogenase (demethylmenaquinone-8 & 2.8 protons) | NAD [cytosol] + 2.8 H+ [extracellular] + 2-Demethylmenaquinol 8 [cytosol] -> NADH [cytosol] + 3.8 H+ [cytosol] + 2-Demethylmenaquinone 8 [cytosol] | several | 1.6.5.3 | - | -
Menaquinone transport | Menaquinone 7 [extracellular] -> Menaquinone 7 [cytosol] | several | - | - | -
cobalt transport in/out via permease (no H+) | Co2+ [extracellular] -> Co2+ [cytosol] | several | - | - | -
manganese transport in via proton symport | Mn2+ [extracellular] + H+ [extracellular] -> Mn2+ [cytosol] + H+ [cytosol] | several | 2.A.55.-.- | - | -
M-diaminopimelic acid ABC transport | H2O [cytosol] + ATP [cytosol] + meso-2,6-Diaminopimelate [extracellular] -> ADP [cytosol] + Phosphate [cytosol] + H+ [cytosol] + meso-2,6-Diaminopimelate [cytosol] | several | 7.4.2.- | - | -
calcium transport in/out via proton antiporter | Ca2+ [extracellular] + H+ [cytosol] -> Ca2+ [cytosol] + H+ [extracellular] | several | 2.A.19.-.- | - | -
ARGt2 | L-Arginine [extracellular] + H+ [extracellular] -> L-Arginine [cytosol] + H+ [cytosol] | several | - | - | -
spermidine transport via ABC system | H2O [cytosol] + ATP [cytosol] + Spermidine [extracellular] -> ADP [cytosol] + Phosphate [cytosol] + H+ [cytosol] + Spermidine [cytosol] | several | 3.6.3.31 | - | -
Octadecanoate transport via proton symport | H+ [extracellular] + ocdca [extracellular] -> H+ [cytosol] + ocdca [cytosol] | several | - | - | -
Branched chain amino acid:H+ symporter (Isoleucine) | H+ [extracellular] + L-Isoleucine [extracellular] -> H+ [cytosol] + L-Isoleucine [cytosol] | several | - | - | -
Heme transport via ABC system | H2O [cytosol] + ATP [cytosol] + Heme [extracellular] -> ADP [cytosol] + Phosphate [cytosol] + Heme [cytosol] + H+ [cytosol] | several | - | - | -
chlorideion transport out via diffusion | Cl- [extracellular] -> Cl- [cytosol] | several | - | - | -
Copper transport via ABC system | H2O [cytosol] + ATP [cytosol] + Cu2+ [extracellular] -> ADP [cytosol] + Phosphate [cytosol] + Cu2+ [cytosol] + H+ [cytosol] | several | - | 324831_._13_._peg_._1791 or 324831_._13_._peg_._966 | -
Copper-transporting ATPase | H2O [cytosol] + ATP [cytosol] + Cu2+ [cytosol] -> ADP [cytosol] + Phosphate [cytosol] + Cu2+ [extracellular] + H+ [cytosol] | several | 3.6.3.-, 3.6.3.4, 3.A.3.-.- | 324831_._13_._peg_._1791 or 324831_._13_._peg_._966 | -

Genes: 324831_._13_._peg_._1756, 324831_._13_._peg_._825, 324831_._13_._peg_._827, 324831_._13_._peg_._1791, 324831_._13_._peg_._966, 324831_._13_._peg_._102, 324831_._13_._peg_._1540, 324831_._13_._peg_._757, 324831_._13_._peg_._759, 324831_._13_._peg_._756, 324831_._13_._peg_._1593, 324831_._13_._peg_._710, 324831_._13_._peg_._760, 324831_._13_._peg_._761, 324831_._13_._peg_._1596, 324831_._13_._peg_._1682, 324831_._13_._peg_._1349, 324831_._13_._peg_._1653, 324831_._13_._peg_._1566, 324831_._13_._peg_._541, 324831_._13_._peg_._538, 324831_._13_._peg_._539, 324831_._13_._peg_._535, 324831_._13_._peg_._536, 324831_._13_._peg_._537, 324831_._13_._peg_._1757, 324831_._13_._peg_._1648, 324831_._13_._peg_._1705, 324831_._13_._peg_._392, 324831_._13_._peg_._1750, 324831_._13_._peg_._46, 324831_._13_._peg_._688, 324831_._13_._peg_._689, 324831_._13_._peg_._337, 324831_._13_._peg_._488, 324831_._13_._peg_._336, 324831_._13_._peg_._487, 324831_._13_._peg_._225, 324831_._13_._peg_._871, 324831_._13_._peg_._493, 324831_._13_._peg_._1720, 324831_._13_._peg_._1722, 324831_._13_._peg_._504, 324831_._13_._peg_._1721, 324831_._13_._peg_._1742, 324831_._13_._peg_._523, 324831_._13_._peg_._1029, 324831_._13_._peg_._1780, 324831_._13_._peg_._1782, 324831_._13_._peg_._1784, 324831_._13_._peg_._477, 324831_._13_._peg_._426, 324831_._13_._peg_._69, 324831_._13_._peg_._70, 324831_._13_._peg_._1418, 324831_._13_._peg_._1603, 324831_._13_._peg_._1766, 324831_._13_._peg_._185, 324831_._13_._peg_._193, 324831_._13_._peg_._558, 324831_._13_._peg_._190, 324831_._13_._peg_._192

Subsystem: Transport